# Biosynthesis of secondary metabolites - Escherichia coli O83:H1 NRG 857C (AIEC) (part 3 of 3)
KEGG pathway eln01110
Organism: Escherichia coli O83:H1 NRG 857C (AIEC) (Prokaryotes > Bacteria > Enterobacteria > Escherichia)
Derived from the reference map by orthology, which does not show that the pathway is active here.

Further reactions
* N-Acetyl-L-glutamate 5-semialdehyde <=> N-Acetyl-L-glutamate 5-phosphate. N-Acetyl-L-glutamate 5-semialdehyde + Orthophosphate + NADP+ <=> N-Acetyl-L-glutamate 5-phosphate + NADPH + H+ (R03443, EC 1.2.1.38). Catalysed by N-acetyl-gamma-glutamyl-phosphate reductase: argC (NRG857_19775).
* L-Ornithine <=> Putrescine. L-Ornithine <=> Putrescine + CO2 (R00670, EC 4.1.1.17). Catalysed by ornithine decarboxylase: NRG857_03120, NRG857_14570.
* S-Adenosylmethioninamine + Putrescine <=> Spermidine. S-Adenosylmethioninamine + Putrescine <=> 5'-Methylthioadenosine + Spermidine (R01920, EC 2.5.1.16). Catalysed by spermidine synthase: NRG857_00630.
* sn-Glycerol 3-phosphate <=> Glycerone phosphate. sn-Glycerol 3-phosphate + NAD+ <=> Glycerone phosphate + NADH + H+ (R00842, EC 1.1.1.94). Catalysed by glycerol-3-phosphate dehydrogenase (NAD(P)+): gpsA (NRG857_17950).
* sn-Glycerol 3-phosphate <=> Glycerone phosphate. sn-Glycerol 3-phosphate + NADP+ <=> Glycerone phosphate + NADPH + H+ (R00844, EC 1.1.1.94). Catalysed by glycerol-3-phosphate dehydrogenase (NAD(P)+): gpsA.
* sn-Glycerol 3-phosphate <=> Glycerone phosphate. sn-Glycerol 3-phosphate + FAD <=> Glycerone phosphate + FADH2 (R00848, EC 1.1.5.3). Catalysed by glycerol-3-phosphate dehydrogenase: glpA (NRG857_11360), glpD (NRG857_16955); glycerol-3-phosphate dehydrogenase subunit B: NRG857_11365; glycerol-3-phosphate dehydrogenase subunit C: glpC (NRG857_11370).
* sn-Glycerol 3-phosphate <=> 1-Acyl-sn-glycerol 3-phosphate. sn-Glycerol 3-phosphate + Acyl-CoA <=> 1-Acyl-sn-glycerol 3-phosphate + CoA (R00851, EC 2.3.1.15). Catalysed by glycerol-3-phosphate O-acyltransferase: NRG857_20195.
* sn-Glycerol 3-phosphate <=> 1-Acyl-sn-glycerol 3-phosphate. Acyl phosphate + sn-Glycerol 3-phosphate <=> 1-Acyl-sn-glycerol 3-phosphate + Orthophosphate (R12241, EC 2.3.1.275). Catalysed by acyl phosphate:glycerol-3-phosphate acyltransferase: NRG857_15235.
* D-Ribulose 5-phosphate <=> D-Xylulose 5-phosphate (R01529, EC 5.1.3.1). Catalysed by ribulose-phosphate 3-epimerase: NRG857_10065, NRG857_16760.
* 2-Polyprenyl-6-methoxyphenol <=> 2-Polyprenyl-6-methoxy-1,4-benzoquinone. 2-Polyprenyl-6-methoxyphenol + Oxygen <=> 2-Polyprenyl-6-methoxy-1,4-benzoquinone + H2O (R08773, EC 1.14.13.-). Catalysed by 2-octaprenyl-6-methoxyphenol hydroxylase: NRG857_14270.
* 2-Polyprenyl-6-methoxy-1,4-benzoquinone <=> 2-Polyprenyl-3-methyl-6-methoxy-1,4-benzoquinone. 2-Polyprenyl-6-methoxy-1,4-benzoquinone + S-Adenosyl-L-methionine <=> 2-Polyprenyl-3-methyl-6-methoxy-1,4-benzoquinone + S-Adenosyl-L-homocysteine (R08774). Catalysed by demethylmenaquinone methyltransferase / 2-methoxy-6-polyprenyl-1,4-benzoquinol methylase: ubiE.
* 2-Polyprenyl-3-methyl-6-methoxy-1,4-benzoquinone <=> 2-Polyprenyl-3-methyl-5-hydroxy-6-methoxy-1,4-benzoquinone. 2-Polyprenyl-3-methyl-6-methoxy-1,4-benzoquinone + Reduced acceptor + Oxygen <=> 2-Polyprenyl-3-methyl-5-hydroxy-6-methoxy-1,4-benzoquinone + Acceptor + H2O (R08775, EC 1.14.13.-). Catalysed by 3-demethoxyubiquinol 3-hydroxylase: ubiF.
* D-Fructose 6-phosphate <=> D-Fructose 1,6-bisphosphate. ATP + D-Fructose 6-phosphate <=> ADP + D-Fructose 1,6-bisphosphate (R00756, EC 2.7.1.11). Catalysed by 6-phosphofructokinase 1: NRG857_19550; 6-phosphofructokinase 2: NRG857_08635.
* D-Fructose 1,6-bisphosphate <=> Glycerone phosphate + D-Glyceraldehyde 3-phosphate (R01068, EC 4.1.2.13). Catalysed by fructose-bisphosphate aldolase, class II: NRG857_14340, NRG857_18185, NRG857_18190; fructose-bisphosphate aldolase, class I: NRG857_10645.
* D-Glyceraldehyde 3-phosphate <=> Glycerone phosphate (R01015, EC 5.3.1.1). Catalysed by triosephosphate isomerase (TIM): tpiA (NRG857_19565).
* D-Glyceraldehyde 3-phosphate <=> 3-Phospho-D-glyceroyl phosphate. D-Glyceraldehyde 3-phosphate + Orthophosphate + NAD+ <=> 3-Phospho-D-glyceroyl phosphate + NADH + H+ (R01061, EC 1.2.1.12). Catalysed by glyceraldehyde 3-phosphate dehydrogenase (phosphorylating): NRG857_07010, NRG857_08910.
* D-Glyceraldehyde 3-phosphate + D-Fructose 6-phosphate <=> D-Erythrose 4-phosphate + D-Xylulose 5-phosphate. D-Fructose 6-phosphate + D-Glyceraldehyde 3-phosphate <=> D-Erythrose 4-phosphate + D-Xylulose 5-phosphate (R01067, EC 2.2.1.1). Catalysed by transketolase: NRG857_12300, NRG857_14420, NRG857_19045.
* D-Glyceraldehyde 3-phosphate + Sedoheptulose 7-phosphate <=> D-Xylulose 5-phosphate + D-Ribose 5-phosphate. Sedoheptulose 7-phosphate + D-Glyceraldehyde 3-phosphate <=> D-Ribose 5-phosphate + D-Xylulose 5-phosphate (R01641, EC 2.2.1.1). Catalysed by transketolase: NRG857_12300, NRG857_14420, NRG857_19045.
* D-Ribose 5-phosphate <=> 5-Phospho-alpha-D-ribose 1-diphosphate. ATP + D-Ribose 5-phosphate <=> AMP + 5-Phospho-alpha-D-ribose 1-diphosphate (R01049, EC 2.7.6.1). Catalysed by ribose-phosphate pyrophosphokinase: NRG857_06180.
* D-Ribose 5-phosphate <=> D-Ribulose 5-phosphate (R01056, EC 5.3.1.6). Catalysed by ribose 5-phosphate isomerase A: NRG857_14300; ribose 5-phosphate isomerase B: NRG857_10090, NRG857_20520.
* D-Glyceraldehyde 3-phosphate + Sedoheptulose 7-phosphate <=> D-Erythrose 4-phosphate + D-Fructose 6-phosphate. Sedoheptulose 7-phosphate + D-Glyceraldehyde 3-phosphate <=> D-Erythrose 4-phosphate + D-Fructose 6-phosphate (R08575, EC 2.2.1.2). Catalysed by transaldolase: NRG857_00045, NRG857_12295.
* D-Fructose 6-phosphate <=> D-Fructose 1,6-bisphosphate. D-Fructose 1,6-bisphosphate + H2O <=> D-Fructose 6-phosphate + Orthophosphate (R00762, EC 3.1.3.11). Catalysed by fructose-1,6-bisphosphatase II: glpX (NRG857_19595); fructose-1,6-bisphosphatase I: NRG857_21525.
* 2-Oxoadipate <=> Glutaryl-CoA. 2-Oxoadipate + CoA + NAD+ <=> Glutaryl-CoA + CO2 + NADH + H+ (R01933, EC 1.2.1.-). Catalysed by dihydrolipoyl dehydrogenase: NRG857_00605, NRG857_20265; 2-oxoglutarate dehydrogenase E2 component (dihydrolipoamide succinyltransferase): NRG857_03235, NRG857_20260.
* Indole <=> L-Tryptophan. L-Serine + Indole <=> L-Tryptophan + H2O (R00674, EC 4.2.1.20). Catalysed by tryptophan synthase alpha chain: trpA; tryptophan synthase beta chain: NRG857_06475.
* S-Adenosyl-L-methionine <=> S-Adenosylmethioninamine. S-Adenosyl-L-methionine + H+ <=> S-Adenosylmethioninamine + CO2 (R00178, EC 4.1.1.50). Catalysed by S-adenosylmethionine decarboxylase: NRG857_00625.
* Shikimate <=> 3-Dehydroshikimate. Shikimate + NAD+ <=> 3-Dehydroshikimate + NADH + H+ (R06847, EC 1.1.1.282). Catalysed by quinate/shikimate dehydrogenase: NRG857_08475.
* L-Arginine <=> L-Citrulline. L-Arginine + H2O <=> L-Citrulline + Ammonia (R00552, EC 3.5.3.6). Catalysed by arginine deiminase: NRG857_21625.
* L-Arginine <=> Agmatine. L-Arginine <=> Agmatine + CO2 (R00566, EC 4.1.1.19). Catalysed by arginine decarboxylase: NRG857_20650; arginine decarboxylase: NRG857_14440.
* Agmatine <=> Putrescine. Agmatine + H2O <=> Putrescine + Urea (R01157, EC 3.5.3.11). Catalysed by agmatinase: NRG857_14430.
* Prephenate <=> 3-(4-Hydroxyphenyl)pyruvate. Prephenate + NAD+ <=> 3-(4-Hydroxyphenyl)pyruvate + CO2 + NADH + H+ (R01728, EC 1.3.1.12). Catalysed by chorismate mutase / prephenate dehydrogenase: tyrA.
* Isocitrate <=> Oxalosuccinate. Isocitrate + NADP+ <=> Oxalosuccinate + NADPH + H+ (R01899, EC 1.1.1.42). Catalysed by isocitrate dehydrogenase: NRG857_05485.
* Oxalosuccinate <=> 2-Oxoglutarate. Oxalosuccinate <=> 2-Oxoglutarate + CO2 (R00268, EC 1.1.1.42). Catalysed by isocitrate dehydrogenase: NRG857_05485.
* (S)-Malate <=> Oxaloacetate. (S)-Malate + Quinone <=> Oxaloacetate + Hydroquinone (R00361, EC 1.1.5.4). Catalysed by malate dehydrogenase (quinone): NRG857_11215.
* (S)-Malate <=> Fumarate. (S)-Malate <=> Fumarate + H2O (R01082, EC 4.2.1.2). Catalysed by fumarate hydratase D: NRG857_08390; fumarate hydratase, class I: NRG857_08075, NRG857_20675; fumarate hydratase, class II: fumC (NRG857_08070); fumarate hydratase E: NRG857_14385.
* D-Glucose 1-phosphate <=> alpha-D-Glucose 6-phosphate (R00959, EC 5.4.2.2). Catalysed by phosphoglucomutase: NRG857_03110.
* alpha-D-Glucose 6-phosphate <=> beta-D-Glucose 6-phosphate (R02739, EC 5.1.3.15, 5.3.1.9). Catalysed by glucose-6-phosphate 1-epimerase: NRG857_08915; glucose-6-phosphate isomerase: pgi (NRG857_20110).
* beta-D-Glucose 6-phosphate <=> D-Glucono-1,5-lactone 6-phosphate. beta-D-Glucose 6-phosphate + NADP+ <=> D-Glucono-1,5-lactone 6-phosphate + NADPH + H+ (R02736, EC 1.1.1.363, 1.1.1.49). Catalysed by glucose-6-phosphate 1-dehydrogenase: NRG857_09280.
* D-Glucono-1,5-lactone 6-phosphate <=> 6-Phospho-D-gluconate. D-Glucono-1,5-lactone 6-phosphate + H2O <=> 6-Phospho-D-gluconate (R02035, EC 3.1.1.31). Catalysed by 6-phosphogluconolactonase: NRG857_03400.
* 6-Phospho-D-gluconate <=> D-Ribulose 5-phosphate. 6-Phospho-D-gluconate + NADP+ <=> D-Ribulose 5-phosphate + CO2 + NADPH + H+ (R01528, EC 1.1.1.44). Catalysed by 6-phosphogluconate dehydrogenase: NRG857_10345.
* 6-Phospho-D-gluconate <=> D-Ribulose 5-phosphate. 6-Phospho-D-gluconate + NAD+ <=> D-Ribulose 5-phosphate + CO2 + NADH + H+ (R10221, EC 1.1.1.343). Catalysed by 6-phosphogluconate dehydrogenase: NRG857_10345.
* beta-D-Glucose 6-phosphate <=> D-Glucono-1,5-lactone 6-phosphate. beta-D-Glucose 6-phosphate + NAD+ <=> D-Glucono-1,5-lactone 6-phosphate + NADH + H+ (R10907, EC 1.1.1.363). Catalysed by glucose-6-phosphate 1-dehydrogenase: NRG857_09280.
* alpha-D-Glucose 6-phosphate <=> beta-D-Fructose 6-phosphate (R02740, EC 5.3.1.9). Catalysed by glucose-6-phosphate isomerase: pgi.
* alpha-D-Glucose 6-phosphate <=> D-Fructose 6-phosphate (R13199, EC 5.3.1.9). Catalysed by glucose-6-phosphate isomerase: pgi.
* D-Glucose 1-phosphate <=> D-Glucose 6-phosphate (R08639, EC 5.4.2.2). Catalysed by phosphoglucomutase: NRG857_03110.
* D-Glucose 6-phosphate <=> D-Glucose. ATP + D-Glucose <=> ADP + D-Glucose 6-phosphate (R00299, EC 2.7.1.2). Catalysed by glucokinase: glk (NRG857_12000).
* D-Gluconic acid <=> 6-Phospho-D-gluconate. ATP + D-Gluconic acid <=> ADP + 6-Phospho-D-gluconate (R01737, EC 2.7.1.12). Catalysed by gluconokinase: gntK (NRG857_17050), idnK (NRG857_21705).
* D-Glucose <=> D-Glucono-1,5-lactone. D-Glucose + Ubiquinone <=> D-Glucono-1,5-lactone + Ubiquinol (R06620, EC 1.1.5.2). Catalysed by quinoprotein glucose dehydrogenase: NRG857_00645.
* D-Glucose 6-phosphate <=> D-Fructose 6-phosphate (R00771, EC 5.3.1.9). Catalysed by glucose-6-phosphate isomerase: pgi.
* 1D-myo-Inositol 3-phosphate <=> myo-Inositol. 1D-myo-Inositol 3-phosphate + H2O <=> myo-Inositol + Orthophosphate (R01187, EC 3.1.3.25). Catalysed by myo-inositol-1(or 4)-monophosphatase: NRG857_12605.
* Starch <=> D-Glucose 1-phosphate. Starch + Orthophosphate <=> Amylose + D-Glucose 1-phosphate (R02111, EC 2.4.1.1). Catalysed by glycogen phosphorylase: NRG857_16915, NRG857_17010; 4-alpha-glucanotransferase: malQ (NRG857_16910).
* Starch <=> Maltose + Dextrin. Starch <=> Dextrin + Maltose (R02112, EC 3.2.1.1). Catalysed by alpha-amylase: NRG857_09625, malS (NRG857_17780).
* Maltodextrin <=> Maltose. Maltodextrin + H2O <=> Maltose (R11262, EC 3.2.1.1). Catalysed by alpha-amylase: NRG857_09625, malS.
* alpha,alpha-Trehalose <=> D-Glucose. alpha,alpha-Trehalose + H2O <=> 2 D-Glucose (R00010, EC 3.2.1.28). Catalysed by alpha,alpha-trehalase: treA (NRG857_06135), treF (NRG857_17485).
* L-Homoserine <=> O-Succinyl-L-homoserine. Succinyl-CoA + L-Homoserine <=> CoA + O-Succinyl-L-homoserine (R01777, EC 2.3.1.46). Catalysed by homoserine O-succinyltransferase/O-acetyltransferase: NRG857_20005.
* O-Succinyl-L-homoserine <=> Succinate + L-Cystathionine. O-Succinyl-L-homoserine + L-Cysteine <=> L-Cystathionine + Succinate (R03260, EC 2.5.1.48). Catalysed by cystathionine gamma-synthase: NRG857_19665.
* Succinate <=> Succinyl-CoA. ATP + Succinate + CoA <=> ADP + Orthophosphate + Succinyl-CoA (R00405, EC 6.2.1.5). Catalysed by succinyl-CoA synthetase alpha subunit: NRG857_03245, NRG857_20275; succinyl-CoA synthetase beta subunit: sucC (NRG857_03240), NRG857_20270.
* Succinate <=> Fumarate. Quinone + Succinate <=> Hydroquinone + Fumarate (R02164, EC 1.3.5.1). Catalysed by succinate dehydrogenase flavoprotein subunit: sdhA (NRG857_03220); succinate dehydrogenase iron-sulfur subunit: sdhB (NRG857_03225); succinate dehydrogenase cytochrome b subunit: sdhC (NRG857_03210); succinate dehydrogenase membrane anchor subunit: sdhD (NRG857_03215); succinate dehydrogenase flavoprotein subunit: NRG857_21140; succinate dehydrogenase iron-sulfur subunit: NRG857_21135; succinate dehydrogenase subunit C: NRG857_21130; succinate dehydrogenase subunit D: NRG857_21125.
* L-Threonine <=> Glycine. L-Threonine <=> Glycine + Acetaldehyde (R00751, EC 4.1.2.48). Catalysed by threonine aldolase: NRG857_03930.
* L-Threonine <=> 2-Oxobutanoate. L-Threonine <=> 2-Oxobutanoate + Ammonia (R00996, EC 4.3.1.19). Catalysed by threonine dehydratase: NRG857_15500, NRG857_18740.
* Fe-coproporphyrin III <=> Coproporphyrin III. Fe-coproporphyrin III + 2 H+ <=> Coproporphyrin III + Fe2+ (R11329, EC 4.99.1.9). Catalysed by protoporphyrin/coproporphyrin ferrochelatase: hemH.
* Aminofructose 6-phosphate <=> Iminoerythrose 4-phosphate. Aminofructose 6-phosphate + D-Ribose 5-phosphate <=> Iminoerythrose 4-phosphate + Sedoheptulose 7-phosphate (R06590, EC 2.2.1.1). Catalysed by transketolase: NRG857_12300, NRG857_14420, NRG857_19045.
* AMP <=> ADP. ATP + AMP <=> 2 ADP (R00127, EC 2.7.4.3). Catalysed by adenylate kinase: adk (NRG857_02245).
* IMP <=> 1-(5'-Phosphoribosyl)-5-formamido-4-imidazolecarboxamide. IMP + H2O <=> 1-(5'-Phosphoribosyl)-5-formamido-4-imidazolecarboxamide (R01127, EC 3.5.4.10). Catalysed by phosphoribosylaminoimidazolecarboxamide formyltransferase / IMP cyclohydrolase: purH (NRG857_19990).
* IMP <=> Xanthosine 5'-phosphate. IMP + NAD+ + H2O <=> Xanthosine 5'-phosphate + NADH + H+ (R01130, EC 1.1.1.205). Catalysed by IMP dehydrogenase: NRG857_12465.
* Xanthosine 5'-phosphate <=> Xanthine. Xanthosine 5'-phosphate + Diphosphate <=> Xanthine + 5-Phospho-alpha-D-ribose 1-diphosphate (R02142, EC 2.4.2.22, 2.4.2.8). Catalysed by hypoxanthine phosphoribosyltransferase: NRG857_00650; xanthine phosphoribosyltransferase: NRG857_01295.
* Xanthosine 5'-phosphate <=> Xanthosine. Xanthosine 5'-phosphate + H2O <=> Xanthosine + Orthophosphate (R02719, EC 3.1.3.5). Catalysed by 5'-nucleotidase: NRG857_03000; 5'/3'-nucleotidase: surE (NRG857_13450); 5'-nucleotidase / UDP-sugar diphosphatase: ushA (NRG857_02275).
* Xanthosine <=> Xanthine. Xanthosine + Orthophosphate <=> Xanthine + alpha-D-Ribose 1-phosphate (R02297, EC 2.4.2.1). Catalysed by purine-nucleoside phosphorylase: NRG857_12065; purine-nucleoside phosphorylase: deoD (NRG857_22170); purine/pyrimidine-nucleoside phosphorylase: NRG857_01825.
* L-Asparagine <=> L-Aspartate. ATP + L-Aspartate + Ammonia <=> AMP + Diphosphate + L-Asparagine (R00483, EC 6.3.1.1). Catalysed by aspartate--ammonia ligase: NRG857_18645.
* L-Asparagine <=> L-Aspartate. L-Asparagine + H2O <=> L-Aspartate + Ammonia (R00485, EC 3.5.1.1). Catalysed by L-asparaginase: ansA (NRG857_08850), ansB (NRG857_14525); L-asparaginase / beta-aspartyl-peptidase: NRG857_03715.
* Sulfate <=> Adenylyl sulfate. ATP + Sulfate <=> Diphosphate + Adenylyl sulfate (R00529, EC 2.7.7.4). Catalysed by sulfate adenylyltransferase subunit 1: cysN (NRG857_13485); sulfate adenylyltransferase subunit 2: NRG857_13490.
* L-Asparagine <=> L-Aspartate. ATP + L-Aspartate + L-Glutamine + H2O <=> AMP + Diphosphate + L-Asparagine + L-Glutamate (R00578, EC 6.3.5.4). Catalysed by asparagine synthase (glutamine-hydrolysing): asnB (NRG857_02995).
* N-Acetylornithine <=> L-Ornithine. N-Acetylornithine + H2O <=> Acetate + L-Ornithine (R00669, EC 3.5.1.16). Catalysed by acetylornithine deacetylase: NRG857_19770.
* (S)-Lactate <=> Pyruvate. (S)-Lactate + NAD+ <=> Pyruvate + NADH + H+ (R00703, EC 1.1.1.27). Catalysed by L-lactate dehydrogenase: NRG857_20285.
* Ethanol <=> Acetaldehyde. Ethanol + NADP+ <=> Acetaldehyde + NADPH + H+ (R00746, EC 1.1.1.2). Catalysed by alcohol/geraniol dehydrogenase (NADP+): NRG857_21710; alcohol dehydrogenase (NADP+): NRG857_01595.
* Ethanol <=> Acetaldehyde. Ethanol + NAD+ <=> Acetaldehyde + NADH + H+ (R00754, EC 1.1.1.1). Catalysed by S-(hydroxymethyl)glutathione dehydrogenase / alcohol dehydrogenase: NRG857_01685; alcohol dehydrogenase: NRG857_12240; acetaldehyde dehydrogenase / alcohol dehydrogenase: NRG857_06370; alcohol dehydrogenase, propanol-preferring: NRG857_07330; alcohol dehydrogenase: NRG857_17860.
* 5-Phosphoribosylamine <=> 5-Phospho-alpha-D-ribose 1-diphosphate. 5-Phosphoribosylamine + Diphosphate + L-Glutamate <=> L-Glutamine + 5-Phospho-alpha-D-ribose 1-diphosphate + H2O (R01072, EC 2.4.2.14). Catalysed by amidophosphoribosyltransferase: NRG857_11710.
* L-Leucine <=> 4-Methyl-2-oxopentanoate. L-Leucine + 2-Oxoglutarate <=> 4-Methyl-2-oxopentanoate + L-Glutamate (R01090, EC 2.6.1.42). Catalysed by branched-chain amino acid aminotransferase: NRG857_18730.
* Phenyllactate <=> Phenylpyruvate. Phenyllactate + NAD+ <=> Phenylpyruvate + NADH + H+ (R01370, EC 1.1.1.237). Catalysed by hydroxycarboxylate dehydrogenase B: NRG857_03580.
* Phenyllactate <=> Phenylpyruvate. Phenyllactate + NADP+ <=> Phenylpyruvate + NADPH + H+ (R01371, EC 1.1.1.237). Catalysed by hydroxycarboxylate dehydrogenase B: NRG857_03580.
* alpha-D-Glucose <=> beta-D-Glucose (R01602, EC 5.1.3.3). Catalysed by aldose 1-epimerase: galM (NRG857_03345), NRG857_19375.
* beta-D-Glucose <=> beta-D-Glucose 6-phosphate. ATP + beta-D-Glucose <=> ADP + beta-D-Glucose 6-phosphate (R01600, EC 2.7.1.2). Catalysed by glucokinase: glk.
* Apo-[acyl-carrier protein] <=> Acyl-carrier protein. CoA + Apo-[acyl-carrier protein] <=> Adenosine 3',5'-bisphosphate + Acyl-carrier protein (R01625, EC 2.7.8.7). Catalysed by holo-[acyl-carrier protein] synthase: acpS (NRG857_12725); enterobactin synthetase component D / holo-[acyl-carrier protein] synthase: NRG857_02635.
* alpha-D-Glucose <=> alpha-D-Glucose 6-phosphate. ATP + alpha-D-Glucose <=> ADP + alpha-D-Glucose 6-phosphate (R01786, EC 2.7.1.2). Catalysed by glucokinase: glk.
* (S)-3-Hydroxybutanoyl-CoA <=> Acetoacetyl-CoA. (S)-3-Hydroxybutanoyl-CoA + NAD+ <=> Acetoacetyl-CoA + NADH + H+ (R01975, EC 1.1.1.35). Catalysed by 3-hydroxyacyl-CoA dehydrogenase / enoyl-CoA hydratase / 3-hydroxybutyryl-CoA epimerase: fadJ (NRG857_11850); 3-hydroxyacyl-CoA dehydrogenase / enoyl-CoA hydratase / 3-hydroxybutyryl-CoA epimerase / enoyl-CoA isomerase: fadB (NRG857_19200).
* N-Acetylornithine <=> N-Acetyl-L-glutamate 5-semialdehyde. N-Acetylornithine + 2-Oxoglutarate <=> N-Acetyl-L-glutamate 5-semialdehyde + L-Glutamate (R02283, EC 2.6.1.11). Catalysed by acetylornithine/N-succinyldiaminopimelate aminotransferase: argD (NRG857_16655).
* Bilirubin beta-diglucuronide <=> D-Urobilinogen. Bilirubin beta-diglucuronide + 2 H2O + 3 Reduced acceptor <=> D-Urobilinogen + 2 D-Glucuronate + 3 Acceptor (R04979, EC 3.2.1.31). Catalysed by beta-glucuronidase: NRG857_08100.
* Prunasin <=> Mandelonitrile. Prunasin + H2O <=> Mandelonitrile + D-Glucose (R02558, EC 3.2.1.21). Catalysed by beta-glucosidase: NRG857_10820.
* Prunasin <=> Amygdalin. Prunasin + D-Glucose <=> Amygdalin + H2O (R02985, EC 3.2.1.21). Catalysed by beta-glucosidase: NRG857_10820.
* (S)-3-Hydroxybutanoyl-CoA <=> Crotonoyl-CoA. (S)-3-Hydroxybutanoyl-CoA <=> Crotonoyl-CoA + H2O (R03026, EC 4.2.1.150, 4.2.1.17). Catalysed by short-chain-enoyl-CoA hydratase: NRG857_21395; 3-hydroxyacyl-CoA dehydrogenase / enoyl-CoA hydratase / 3-hydroxybutyryl-CoA epimerase: fadJ; 3-hydroxyacyl-CoA dehydrogenase / enoyl-CoA hydratase / 3-hydroxybutyryl-CoA epimerase / enoyl-CoA isomerase: fadB.
* (R)-3-(4-Hydroxyphenyl)lactate <=> 3-(4-Hydroxyphenyl)pyruvate. (R)-3-(4-Hydroxyphenyl)lactate + NAD+ <=> 3-(4-Hydroxyphenyl)pyruvate + NADH + H+ (R03337, EC 1.1.1.237). Catalysed by hydroxycarboxylate dehydrogenase B: NRG857_03580.
* (R)-3-(4-Hydroxyphenyl)lactate <=> 3-(4-Hydroxyphenyl)pyruvate. (R)-3-(4-Hydroxyphenyl)lactate + NADP+ <=> 3-(4-Hydroxyphenyl)pyruvate + NADPH + H+ (R03339, EC 1.1.1.237). Catalysed by hydroxycarboxylate dehydrogenase B: NRG857_03580.
* 5-Phosphoribosylamine <=> 5'-Phosphoribosylglycinamide. ATP + 5-Phosphoribosylamine + Glycine <=> ADP + Orthophosphate + 5'-Phosphoribosylglycinamide (R04144, EC 6.3.4.13). Catalysed by phosphoribosylamine---glycine ligase: NRG857_19985.
* 5'-Phosphoribosylglycinamide <=> 5'-Phosphoribosyl-N-formylglycinamide. 10-Formyltetrahydrofolate + 5'-Phosphoribosylglycinamide <=> Tetrahydrofolate + 5'-Phosphoribosyl-N-formylglycinamide (R04325, EC 2.1.2.2). Catalysed by phosphoribosylglycinamide formyltransferase 1: purN (NRG857_12420).
* 5'-Phosphoribosyl-N-formylglycinamide <=> 2-(Formamido)-N1-(5'-phosphoribosyl)acetamidine. ATP + 5'-Phosphoribosyl-N-formylglycinamide + L-Glutamine + H2O <=> ADP + Orthophosphate + 2-(Formamido)-N1-(5'-phosphoribosyl)acetamidine + L-Glutamate (R04463, EC 6.3.5.3). Catalysed by phosphoribosylformylglycinamidine synthase: NRG857_12695.
* 2-(Formamido)-N1-(5'-phosphoribosyl)acetamidine <=> Aminoimidazole ribotide. ATP + 2-(Formamido)-N1-(5'-phosphoribosyl)acetamidine <=> ADP + Orthophosphate + Aminoimidazole ribotide (R04208, EC 6.3.3.1). Catalysed by phosphoribosylformylglycinamidine cyclo-ligase: NRG857_12415.
* Aminoimidazole ribotide <=> 5-Carboxyamino-1-(5-phospho-D-ribosyl)imidazole. ATP + Aminoimidazole ribotide + HCO3- <=> ADP + Orthophosphate + 5-Carboxyamino-1-(5-phospho-D-ribosyl)imidazole (R07404, EC 6.3.4.18). Catalysed by 5-(carboxyamino)imidazole ribonucleotide synthase: NRG857_02470.
* 5-Carboxyamino-1-(5-phospho-D-ribosyl)imidazole <=> 1-(5-Phospho-D-ribosyl)-5-amino-4-imidazolecarboxylate (R07405, EC 5.4.99.18). Catalysed by 5-(carboxyamino)imidazole ribonucleotide mutase: NRG857_02475.
* 1-(5-Phospho-D-ribosyl)-5-amino-4-imidazolecarboxylate <=> 1-(5'-Phosphoribosyl)-5-amino-4-(N-succinocarboxamide)-imidazole. ATP + 1-(5-Phospho-D-ribosyl)-5-amino-4-imidazolecarboxylate + L-Aspartate <=> ADP + Orthophosphate + 1-(5'-Phosphoribosyl)-5-amino-4-(N-succinocarboxamide)-imidazole (R04591, EC 6.3.2.6). Catalysed by phosphoribosylaminoimidazole-succinocarboxamide synthase: NRG857_12360.
* 1-(5'-Phosphoribosyl)-5-amino-4-(N-succinocarboxamide)-imidazole <=> 1-(5'-Phosphoribosyl)-5-amino-4-imidazolecarboxamide. 1-(5'-Phosphoribosyl)-5-amino-4-(N-succinocarboxamide)-imidazole <=> Fumarate + 1-(5'-Phosphoribosyl)-5-amino-4-imidazolecarboxamide (R04559, EC 4.3.2.2). Catalysed by adenylosuccinate lyase: NRG857_05460.
* 1-(5'-Phosphoribosyl)-5-amino-4-imidazolecarboxamide <=> 1-(5'-Phosphoribosyl)-5-formamido-4-imidazolecarboxamide. 10-Formyltetrahydrofolate + 1-(5'-Phosphoribosyl)-5-amino-4-imidazolecarboxamide <=> Tetrahydrofolate + 1-(5'-Phosphoribosyl)-5-formamido-4-imidazolecarboxamide (R04560, EC 2.1.2.3). Catalysed by phosphoribosylaminoimidazolecarboxamide formyltransferase / IMP cyclohydrolase: purH.
* 5'-Phosphoribosylglycinamide <=> 5'-Phosphoribosyl-N-formylglycinamide. Formate + ATP + 5'-Phosphoribosylglycinamide <=> ADP + Orthophosphate + 5'-Phosphoribosyl-N-formylglycinamide (R06974, EC 6.3.1.21). Catalysed by phosphoribosylglycinamide formyltransferase 2: purT (NRG857_09265).
* (2S,3S)-3-Hydroxy-2-methylbutanoyl-CoA <=> 2-Methylacetoacetyl-CoA. (2S,3S)-3-Hydroxy-2-methylbutanoyl-CoA + NAD+ <=> 2-Methylacetoacetyl-CoA + NADH + H+ (R04203, EC 1.1.1.35). Catalysed by 3-hydroxyacyl-CoA dehydrogenase / enoyl-CoA hydratase / 3-hydroxybutyryl-CoA epimerase: fadJ; 3-hydroxyacyl-CoA dehydrogenase / enoyl-CoA hydratase / 3-hydroxybutyryl-CoA epimerase / enoyl-CoA isomerase: fadB.
* (2S,3S)-3-Hydroxy-2-methylbutanoyl-CoA <=> 2-Methylbut-2-enoyl-CoA. (2S,3S)-3-Hydroxy-2-methylbutanoyl-CoA <=> 2-Methylbut-2-enoyl-CoA + H2O (R04204, EC 4.2.1.17). Catalysed by 3-hydroxyacyl-CoA dehydrogenase / enoyl-CoA hydratase / 3-hydroxybutyryl-CoA epimerase: fadJ; 3-hydroxyacyl-CoA dehydrogenase / enoyl-CoA hydratase / 3-hydroxybutyryl-CoA epimerase / enoyl-CoA isomerase: fadB.
* 2-Octaprenyl-6-methoxy-1,4-benzoquinone <=> 2-Octaprenyl-3-methyl-6-methoxy-1,4-benzoquinone. 2-Octaprenyl-6-methoxy-1,4-benzoquinone + S-Adenosyl-L-methionine <=> 2-Octaprenyl-3-methyl-6-methoxy-1,4-benzoquinone + S-Adenosyl-L-homocysteine (R04990). Catalysed by demethylmenaquinone methyltransferase / 2-methoxy-6-polyprenyl-1,4-benzoquinol methylase: ubiE.
* 2-Octaprenyl-3-methyl-5-hydroxy-6-methoxy-1,4-benzoquinone <=> Ubiquinone-8. 2-Octaprenyl-3-methyl-5-hydroxy-6-methoxy-1,4-benzoquinone + S-Adenosyl-L-methionine <=> Ubiquinone-8 + S-Adenosyl-L-homocysteine (R05614, EC 2.1.1.64). Catalysed by 2-polyprenyl-6-hydroxyphenyl methylase / 3-demethylubiquinone-9 3-methyltransferase: NRG857_11320.
* Links Sinigrin and Sinigrin-6-phosphate. Sinigrin + Protein N(pi)-phospho-L-histidine <=> Sinigrin-6-phosphate + Protein histidine (R13791, EC 2.7.1.-). Catalysed by beta-glucoside PTS system EIICBA component: NRG857_18535.
* UDP-glucose <=> D-Glucose 1-phosphate. UTP + D-Glucose 1-phosphate <=> Diphosphate + UDP-glucose (R00289, EC 2.7.7.9). Catalysed by UTP--glucose-1-phosphate uridylyltransferase: NRG857_06350, NRG857_10385.
* D-Fructose <=> D-Fructose 6-phosphate. ATP + D-Fructose <=> ADP + D-Fructose 6-phosphate (R00760, EC 2.7.1.4). Catalysed by fructokinase: NRG857_01850, NRG857_18180.
* Sucrose <=> D-Fructose. Sucrose + H2O <=> D-Fructose + D-Glucose (R00801, EC 3.2.1.20). Catalysed by alpha-glucosidase: NRG857_01890.
* UDP-glucose <=> alpha,alpha'-Trehalose 6-phosphate. UDP-glucose + alpha-D-Glucose 6-phosphate <=> UDP + alpha,alpha'-Trehalose 6-phosphate (R02737, EC 2.4.1.15). Catalysed by trehalose 6-phosphate synthase: NRG857_09490.
* alpha,alpha'-Trehalose 6-phosphate <=> alpha,alpha-Trehalose. alpha,alpha'-Trehalose 6-phosphate + H2O <=> alpha,alpha-Trehalose + Orthophosphate (R02778, EC 3.1.3.12). Catalysed by trehalose 6-phosphate phosphatase: NRG857_09495.
* Enzyme N6-(dihydrolipoyl)lysine + NAD+ <=> Enzyme N6-(lipoyl)lysine + NADH + H+ (R07618, EC 1.8.1.4). Catalysed by dihydrolipoyl dehydrogenase: NRG857_00605, NRG857_20265.
* Sinigrin-6-phosphate + H2O <=> Allyl isothiocyanate + Sulfate + D-Glucose 6-phosphate (R13792, EC 3.2.1.86). Catalysed by 6-phospho-beta-glucosidase: celA (NRG857_07565), NRG857_13290, NRG857_14245, NRG857_18530.

Other genes on the map
* glpE (NRG857_16950): thiosulfate sulfurtransferase [K02439; EC 2.8.1.1]
* NRG857_05255: putative glycerol-3-phosphate acyltransferase PlsX [K03621; EC 2.3.1.274]
* NRG857_15665: hypothetical protein [K24843]

Modules complete in this genome
* Valine/isoleucine biosynthesis, pyruvate => valine / 2-oxobutanoate => isoleucine (M00019)
* Cysteine biosynthesis, serine => cysteine (M00021)
* Shikimate pathway, phosphoenolpyruvate + erythrose-4P => chorismate (M00022)
* Tryptophan biosynthesis, chorismate => tryptophan (M00023)
* Phenylalanine biosynthesis, chorismate => phenylpyruvate => phenylalanine (M00024)
* Riboflavin biosynthesis, plants and bacteria, GTP => riboflavin/FMN/FAD (M00125)
* C10-C20 isoprenoid biosynthesis, bacteria (M00364)
* Histidine biosynthesis, PRPP => histidine (M00026)
* Glyoxylate cycle (M00012)
* Menaquinone biosynthesis, chorismate (+ polyprenyl-PP) => menaquinol (M00116)
* Ubiquinone biosynthesis, prokaryotes, chorismate (+ polyprenyl-PP) => ubiquinol (M00117)
* Pantothenate biosynthesis, valine/L-aspartate => pantothenate (M00119)
* Threonine biosynthesis, aspartate => homoserine => threonine (M00018)
* Heme biosynthesis, plants and bacteria, glutamate => heme (M00121)
* C5 isoprenoid biosynthesis, non-mevalonate pathway (M00096)
* Leucine biosynthesis, 2-oxoisovalerate => 2-oxoisocaproate (M00432)
* Siroheme biosynthesis, glutamyl-tRNA => siroheme (M00846)
* Aerobactin biosynthesis, lysine => aerobactin (M00918)
* Ubiquinone biosynthesis, O2-independent, prokaryotes, chorismate (+ polyprenyl-PP) => ubiquinol (M00989)
